One subsystem of Path2Models BMID000000142647, a genome-scale metabolic model of Synechocystis sp. PCC 6803 substr. PCC-P: 15 reactions and 11 genes.
The model assigns no subsystems; reactions are grouped by the KEGG pathway of their KEGG reaction, so a group may be only a fragment of its pathway. Arrows are two-way because the pipeline did not curate directions.

1. Pyridoxamine-5'-phosphate:oxygen oxidoreductase (deaminating), EC 1.4.3.5
   H2O + pyridoxamine 5'-phosphate(1-) + dioxygen ⇌ NH4(+) + pyridoxal 5'-phosphate + hydrogen peroxide  (intracellular)
   Genes: SYNPCCP_1727 or MetaCyc_GJOT_1751_MONOMER

2. Pyridoxamine:oxygen oxidoreductase (deaminating), EC 1.4.3.5
   H2O + dioxygen + pyridoxaminium(1+) ⇌ NH4(+) + hydrogen peroxide + pyridoxal  (intracellular)
   Genes: SYNPCCP_1727

3. Pyridoxine:oxygen oxidoreductase (deaminating), EC 1.1.3.12, 1.4.3.5
   dioxygen + pyridoxine ⇌ hydrogen peroxide + pyridoxal  (intracellular)
   Genes: SYNPCCP_1727

4. Pyridoxine:NADP+ 4-oxidoreductase, EC 1.1.1.65
   H(+) + pyridoxal + NADPH ⇌ pyridoxine + NADP(+)  (intracellular)
   Genes: SYNPCCP_1727

5. ATP:pyridoxine 5'-phosphotransferase, EC 2.7.1.-, 2.7.1.35
   H(+) + pyridoxine 5'-phosphate(2-) + ADP ⇌ ATP + pyridoxine  (intracellular)

6. ATP:pyridoxal 5'-phosphotransferase, EC 2.7.1.35
   H(+) + pyridoxal 5'-phosphate + ADP ⇌ ATP + pyridoxal  (intracellular)

7. Pyridoxine 5-phosphate:oxygen oxidoreductase, EC 1.4.3.5
   dioxygen + pyridoxine 5'-phosphate(2-) ⇌ pyridoxal 5'-phosphate + hydrogen peroxide  (intracellular)
   Genes: SYNPCCP_1727 or MetaCyc_GJOT_1751_MONOMER

8. pyridoxine 5'-phosphate synthase, EC 2.6.99.2
   H(+) + 2 H2O + pyridoxine 5'-phosphate(2-) + phosphate ⇌ 3-ammonio-2-oxopropyl phosphate(1-) + 1-deoxy-D-xylulose 5-phosphate(2-)  (intracellular)
   Genes: SYNPCCP_0215 or MetaCyc_GJOT_216_MONOMER

9. R07406, EC 1.1.1.262
   2 H(+) + (2S)-2-amino-3-oxo-4-(phosphonatooxy)butanoate ⇌ 3-ammonio-2-oxopropyl phosphate(1-) + CO(2)  (intracellular)

10. ATP:pyridoxal 5'-phosphotransferase, EC 2.7.1.35
   H(+) + pyridoxamine 5'-phosphate(1-) + ADP ⇌ ATP + pyridoxaminium(1+)  (intracellular)

11. O-Phospho-4-hydroxy-L-threonine phospho-lyase (adding water), EC 4.2.3.1
   H2O + 4-(phosphonooxy)-L-threonine ⇌ 4-hydroxy-L-threonine + phosphate  (intracellular)
   Genes: SYNPCCP_1181 or SYNPCCP_1706

12. NAD-dependent threonine 4-phosphate dehydrogenase, EC 1.1.1.262
   2 H(+) + NADH(2-) + (2S)-2-amino-3-oxo-4-(phosphonatooxy)butanoate ⇌ 4-(phosphonooxy)-L-threonine + NAD(+)  (intracellular)
   Genes: SYNPCCP_2797 or MetaCyc_GJOT_2845_MONOMER

13. 4-phospho-D-erythronate:NAD+ 2-oxidoreductase, EC 1.1.1.290
   H(+) + NADH(2-) + (R)-3-hydroxy-2-oxo-4-(phosphonatoooxy)butanoate ⇌ 4-O-phosphonato-D-erythronate(3-) + NAD(+)  (intracellular)
   Genes: MetaCyc_GJOT_1318_MONOMER

14. D-erythrose 4-phosphate:NAD+ oxidoreductase, EC 1.2.1.72
   H2O + D-erythrose 4-phosphate(2-) + NAD(+) ⇌ 2 H(+) + NADH(2-) + 4-O-phosphonato-D-erythronate(3-)  (intracellular)
   Genes: MetaCyc_GJOT_2977_MONOMER

15. O-Phospho-4-hydroxy-L-threonine:2-oxoglutarate aminotransferase, EC 2.6.1.52
   2-oxoglutarate + 4-(phosphonooxy)-L-threonine ⇌ (R)-3-hydroxy-2-oxo-4-(phosphonatoooxy)butanoate + L-glutamate  (intracellular)
   Genes: MetaCyc_GJOT_1823_MONOMER

Subsystem: Vitamin B6 metabolism